# Cardiolipin Biosynthesis CL(14:1(11Z)/16:1(11Z)/16:1(9Z)/26:0) (SMP0009236, PW010094)

Organism: Saccharomyces cerevisiae
Category: Metabolic

## Description
The biosynthesis of cardiolipin (CL) begins in the endoplasmic reticulum. Glycerone phosphate interacts with an NADPH resulting in the release of NADP and glycerol 3-phosphate. Glycerol 3-phosphate reacts with glycerol-3-phosphate O-acyltransferase resulting in the release of 1-acyl-sn-glycerol 3-phosphate (lysophosphatidic acid or LysoPA). The resulting compound reacts with an acyl-CoA via lysophosphatidate acyltransferase, resulting in the release of a phosphatidic acid (PA or 1,2-diacyl-sn-glycerol 3-phosphate). Phosphatidic acid is transported to the mitochondrial outer membrane. Once in, it gets transported into the mitochondrial inner membrane. The phosphatidic acid reacts with cytidine triphosphate through a phosphatidate cytidyltransferase resulting in the release of a CDP-diacylglycerol (CDP-DG). The resulting compound reacts with a glycerol 3-phosphate through a CDP-diacylglycerol-glycerol-3-phosphate 3-phosphatidyltransferase resulting in the release of cytidine monophosphate and phosphatidylglycerophosphate (PGP). PGP reacts with phosphatidylglycerophosphatase GEP4 resulting in the release of phosphatidylglycerol (PG). PG reacts with a CDP-DG through a cardiolipin synthase resulting in the release of CL and cytidine monophosphate. Cardiolipin remodelling begins with the removal of an acyl chain to form 1-monolysocardiolipin (1-MLCL) via the lipase Cld1p. This is followed by the enzyme Taz1p transferring an acyl chain from a phospholipid (e.g. phosphatidylcholine) to reform cardiolipin.

## Steps
1. Hydrogen Ion + Glycerone phosphate + NADPH => NADP + Glycerol 3-phosphate
2. (2E)-Hexadecenoyl-CoA + Glycerol 3-phosphate => Coenzyme A + 1-palmitoylglycerol 3-phosphate; catalysed by Glycerol-3-phosphate O-acyltransferase (GPT2, SCT1)
3. Palmityl-CoA + 1-palmitoylglycerol 3-phosphate => Coenzyme A + PA(14:1(11Z)/16:1(11Z)); catalysed by oleoyl-CoA: lysophosphatidate acyltransferase (LOA1, ALE1, TGL4, SLC1, TGL5)
4. Transport: PA(14:1(11Z)/16:1(11Z)) [Endoplasmic Reticulum] => PA(14:1(11Z)/16:1(11Z)) [Mitochondrial Outer Membrane]; transporter: ERMES COMPLEX (MMM1, MDM12, MDM10, MDM34)
5. Transport: PA(14:1(11Z)/16:1(11Z)) [Mitochondrial Outer Membrane] => PA(14:1(11Z)/16:1(11Z)) [Inner Membrane]; transporter: Ups1/Mdm35p heterodimer (UPS1, MDM35)
6. Cytidine triphosphate + Hydrogen Ion + PA(14:1(11Z)/16:1(11Z)) => CDP-DG(14:1(11Z)/16:1(11Z)) + Pyrophosphate; catalysed by Phosphatidate cytidylyltransferase (CDS1, TAM41); EC 2.7.7.41
7. CDP-DG(14:1(11Z)/16:1(11Z)) + Glycerol 3-phosphate => Cytidine monophosphate + Hydrogen Ion + PGP(14:1(11Z)/16:1(11Z)); catalysed by CDP-diacylglycerol--glycerol-3-phosphate 3-phosphatidyltransferase (PGS1); EC 2.7.8.5
8. Water + PGP(14:1(11Z)/16:1(11Z)) => PG(14:1(11Z)/16:1(11Z)) + Phosphate; catalysed by Phosphatidylglycerophosphatase GEP4, mitochondrial (GEP4); EC 3.1.3.27
9. PG(14:1(11Z)/16:1(11Z)) + CDP-DG(16:1(9Z)/26:0) => Cytidine monophosphate + Hydrogen Ion + CL(14:1(11Z)/16:1(11Z)/16:1(9Z)/26:0); catalysed by Cardiolipin synthase (CMP-forming) (CRD1); EC 2.7.8.41
10. CL(14:1(11Z)/16:1(11Z)/16:1(9Z)/26:0) => CL(14:1(11Z)/16:1(11Z)/16:1(9Z)/26:0) (the change is not specified)
11. CL(14:1(11Z)/16:1(11Z)/16:1(9Z)/26:0) => 1-MLCL(0:0/16:0/16:0/16:0); catalysed by lipase Cldp1 (CENPK1137D_3078)
12. 1-MLCL(0:0/16:0/16:0/16:0) => 2-MLCL(16:0/16:0/16:0/0:0)
13. 2-MLCL(16:0/16:0/16:0/0:0) => 2-MLCL(16:0/16:0/16:0/0:0) (the change is not specified)
14. 2-MLCL(16:0/16:0/16:0/0:0) => CL(14:1(11Z)/16:1(11Z)/16:1(9Z)/26:0); catalysed by transacylase Taz1p (CENPK1137D_1833)

## Proteins
Glycerol-3-phosphate O-acyltransferase 2 (GPT2, P36148); Glycerol-3-phosphate O-acyltransferase 1 (SCT1, P32784); acyl-CoA:lyso-phospholipid acyltransferase (ALE1, Q08548); Probable 1-acyl-sn-glycerol-3-phosphate acyltransferase (SLC1, P33333); Lipase 4 (TGL4, P36165); Lysophosphatidic acid:oleoyl-CoA acyltransferase 1 (LOA1, Q06508); Lipase 5 (TGL5, Q12043); CDP-diacylglycerol--glycerol-3-phosphate 3-phosphatidyltransferase (PGS1, P25578); Phosphatidate cytidylyltransferase, mitochondrial (TAM41, P53230); Phosphatidylglycerophosphatase GEP4, mitochondrial (GEP4, P38812); Protein UPS1, mitochondrial (UPS1, Q05776); Mitochondrial distribution and morphology protein 34 (MDM34, P53083); Phosphatidate cytidylyltransferase (CDS1, P38221); Mitochondrial distribution and morphology protein 35 (MDM35, O60200); Maintenance of mitochondrial morphology protein 1 (MMM1, P41800); Mitochondrial distribution and morphology protein 10 (MDM10, P18409); Mitochondrial distribution and morphology protein 12 (MDM12, Q92328); Cardiolipin synthase (CMP-forming) (CRD1, Q07560); lipase Cldp1 (CENPK1137D_3078, N1P9W4); transacylase Taz1p (CENPK1137D_1833, N1NWI7)

## Metabolites
(2E)-Hexadecenoyl-CoA; 1-MLCL(0:0/16:0/16:0/16:0); 1-palmitoylglycerol 3-phosphate; 2-MLCL(16:0/16:0/16:0/0:0); CDP-DG(14:1(11Z)/16:1(11Z)); CDP-DG(16:1(9Z)/26:0); CL(14:1(11Z)/16:1(11Z)/16:1(9Z)/26:0); Coenzyme A; Cytidine monophosphate; Cytidine triphosphate; Glycerol 3-phosphate; Glycerone phosphate; Hydrogen Ion; NADP; NADPH; PA(14:1(11Z)/16:1(11Z)); PG(14:1(11Z)/16:1(11Z)); PGP(14:1(11Z)/16:1(11Z)); Palmityl-CoA; Phosphate; Pyrophosphate; Water